AGORA2 Salmonella enterica subsp enterica serovar Enteritidis str 561362 1 1: Transport, periplasmatic (part 1 of 2)
Organism: Salmonella enterica subsp enterica serovar Enteritidis str 561362 1 1
406 reactions.

reaction | equation | compartment | EC | gene rule | PMID
(S)-propane-1,2-diol diffusion extracellular to periplasm | (S)-propane-1,2-diol [extracellular space] ⇌ (S)-propane-1,2-diol [periplasm] | several | - | - | -
S-Propane-1,2-diol facilitated transport, periplasmatic | (S)-propane-1,2-diol [periplasm] ⇌ (S)-propane-1,2-diol [cytosol] | several | - | - | -
1,5-Diaminopentane diffusion extracellular to periplasm | 1,5-Diaminopentane [extracellular space] ⇌ 1,5-Diaminopentane [periplasm] | several | - | - | -
Lysine/Cadaverine antiporter, periplasmatic | 1,5-Diaminopentane [cytosol] + H+ [periplasm] + L-lysine [periplasm] ⇌ 1,5-Diaminopentane [periplasm] + H+ [cytosol] + L-lysine [cytosol] | several | - | - | -
L-lysine reversible transport via proton symport, periplasmatic | H+ [periplasm] + L-lysine [periplasm] ⇌ H+ [cytosol] + L-lysine [cytosol] | several | - | - | -
L-lysine transport out via proton antiport (cytoplasm to extracellular), periplasmatic | H+ [periplasm] + L-lysine [cytosol] → H+ [cytosol] + L-lysine [periplasm] | several | - | - | -
L-lysine diffusion extracellular to periplasm | L-lysine [extracellular space] ⇌ L-lysine [periplasm] | several | - | - | -
1,5-Diaminopentane (cadaverine) export, periplasmatic | 1,5-Diaminopentane [cytosol] → 1,5-Diaminopentane [periplasm] | several | - | - | -
2-Dehydro-3-deoxy-D-gluconate diffusion extracellular to periplasm | 2-Dehydro-3-deoxy-D-gluconate [extracellular space] ⇌ 2-Dehydro-3-deoxy-D-gluconate [periplasm] | several | - | - | -
2-dehydro-3-deoxy-D-gluconate transport via proton symport, reversible, periplasmatic | 2-Dehydro-3-deoxy-D-gluconate [periplasm] + H+ [periplasm] ⇌ 2-Dehydro-3-deoxy-D-gluconate [cytosol] + H+ [cytosol] | several | - | - | -
2-Demethylmenaquinone 8 diffusion extracellular to periplasm | 2-Demethylmenaquinone 8 [extracellular space] ⇌ 2-Demethylmenaquinone 8 [periplasm] | several | - | - | -
2-Demethylmenaquinone 8 uptake via ABC transporter, periplasmatic | 2-Demethylmenaquinone 8 [periplasm] + ATP [cytosol] + H2O [cytosol] → 2-Demethylmenaquinone 8 [cytosol] + ADP [cytosol] + H+ [cytosol] + phosphate [cytosol] | several | - | - | -
(3,4-dihydroxyphenyl)acetate diffusion extracellular to periplasm | (3,4-dihydroxyphenyl)acetate [extracellular space] ⇌ (3,4-dihydroxyphenyl)acetate [periplasm] | several | - | - | -
(3,4-dihydroxyphenyl)acetate transport in via proton symport reversible, periplasmatic | (3,4-dihydroxyphenyl)acetate [periplasm] + H+ [periplasm] ⇌ (3,4-dihydroxyphenyl)acetate [cytosol] + H+ [cytosol] | several | - | - | -
L-dopa diffusion extracellular to periplasm | L-dopa [extracellular space] ⇌ L-dopa [periplasm] | several | - | - | -
L-Dopa/Dopamine antiport, periplasmatic | L-dopa [periplasm] + Dopamine [cytosol] ⇌ L-dopa [cytosol] + Dopamine [periplasm] | several | - | - | -
Dopamine diffusion extracellular to periplasm | Dopamine [extracellular space] ⇌ Dopamine [periplasm] | several | - | - | -
3-Hydroxyphenylacetate diffusion extracellular to periplasm | 3-Hydroxyphenylacetate [extracellular space] ⇌ 3-Hydroxyphenylacetate [periplasm] | several | - | - | -
3-Hydroxyphenylacetate transport in via proton symport reversible, periplasmatic | 3-Hydroxyphenylacetate [periplasm] + H+ [periplasm] ⇌ 3-Hydroxyphenylacetate [cytosol] + H+ [cytosol] | several | - | - | -
4-Aminobutanoate diffusion extracellular to periplasm | 4-Aminobutanoate [extracellular space] ⇌ 4-Aminobutanoate [periplasm] | several | - | - | -
Transport of 4-Aminobutyrate  via Proton Symport, Reversible, periplasmatic | 4-Aminobutanoate [periplasm] + H+ [periplasm] ⇌ 4-Aminobutanoate [cytosol] + H+ [cytosol] | several | - | - | -
5-aminosalicylic acid (Mesalamine) diffusion extracellular to periplasm | 5-Aminosalicylic Acid (Mesalamine) [extracellular space] ⇌ 5-Aminosalicylic Acid (Mesalamine) [periplasm] | several | - | - | -
5-aminosalicylic acid permease, periplasmatic | 5-Aminosalicylic Acid (Mesalamine) [periplasm] ⇌ 5-Aminosalicylic Acid (Mesalamine) [cytosol] | several | - | - | -
5-Fluorouracil diffusion extracellular to periplasm | 5-Fluorouracil [extracellular space] ⇌ 5-Fluorouracil [periplasm] | several | - | - | -
5-Fluorouracil transport via Faciliated Diffusion, periplasmatic | 5-Fluorouracil [periplasm] ⇌ 5-Fluorouracil [cytosol] | several | - | - | -
7-Aminoclonazepam diffusion extracellular to periplasm | 7-Aminoclonazepam [extracellular space] ⇌ 7-Aminoclonazepam [periplasm] | several | - | - | -
N-Acetyl-5-Aminosalicylic Acid permease, periplasmatic | N-Acetyl-5-Aminosalicylic Acid [cytosol] ⇌ N-Acetyl-5-Aminosalicylic Acid [periplasm] | several | - | - | -
N-Acetyl-5-Aminosalicylic Acid diffusion extracellular to periplasm | N-Acetyl-5-Aminosalicylic Acid [extracellular space] ⇌ N-Acetyl-5-Aminosalicylic Acid [periplasm] | several | - | - | -
acetaldehyde diffusion extracellular to periplasm | Acetaldehyde [extracellular space] ⇌ Acetaldehyde [periplasm] | several | - | - | -
Acetaldehyde Reversible Transport, periplasmatic | Acetaldehyde [periplasm] ⇌ Acetaldehyde [cytosol] | several | - | - | -
N-acetyl-D-glucosamine diffusion extracellular to periplasm | N-acetyl-D-glucosamine [extracellular space] ⇌ N-acetyl-D-glucosamine [periplasm] | several | - | - | -
N-acetylglucosamine transport via proton symport irreversible, periplasmatic | N-acetyl-D-glucosamine [periplasm] + H+ [periplasm] → N-acetyl-D-glucosamine [cytosol] + H+ [cytosol] | several | - | - | -
N-Acetyl-D-glucosamine transport via PEP:Pyr PTS, periplasmatic | N-acetyl-D-glucosamine [periplasm] + Phosphoenolpyruvate [cytosol] → N-acetyl-D-glucosamine 6-phosphate(2-) [cytosol] + Pyruvate [cytosol] | several | - | - | -
Transport of Pyruvate Reversible via Proton Symport, periplasmatic | H+ [periplasm] + Pyruvate [periplasm] ⇌ H+ [cytosol] + Pyruvate [cytosol] | several | - | - | -
N-Acetylisoniazid permease, periplasmatic | N-Acetylisoniazid [cytosol] ⇌ N-Acetylisoniazid [periplasm] | several | - | - | -
N-Acetylisoniazid diffusion extracellular to periplasm | N-Acetylisoniazid [extracellular space] ⇌ N-Acetylisoniazid [periplasm] | several | - | - | -
N-acetylneuraminate diffusion extracellular to periplasm | N-acetylneuraminate [extracellular space] ⇌ N-acetylneuraminate [periplasm] | several | - | - | -
N-acetylneuraminic acid uptake via ABC transporter, periplasmatic | N-acetylneuraminate [periplasm] + ATP [cytosol] + H2O [cytosol] → N-acetylneuraminate [cytosol] + ADP [cytosol] + H+ [cytosol] + phosphate [cytosol] | several | - | - | -
acetate diffusion extracellular to periplasm | Acetate [extracellular space] ⇌ Acetate [periplasm] | several | - | - | -
acetate transporter, periplasmatic | Acetate [periplasm] ⇌ Acetate [cytosol] | several | - | - | -
Adenine diffusion extracellular to periplasm | Adenine [extracellular space] ⇌ Adenine [periplasm] | several | - | - | -
Adenosylcobalamin diffusion extracellular to periplasm | Adenosylcobalamin [extracellular space] ⇌ Adenosylcobalamin [periplasm] | several | - | - | -
Adenosylcobalamin transport via ABC system, periplasmatic | Adenosylcobalamin [periplasm] + ATP [cytosol] + H2O [cytosol] → Adenosylcobalamin [cytosol] + ADP [cytosol] + H+ [cytosol] + phosphate [cytosol] | several | - | - | -
Release of B12 by SIMPle Diffusion, periplasmatic | Adenosylcobalamin [cytosol] → Adenosylcobalamin [periplasm] | several | - | - | -
2-Oxoglutarate diffusion extracellular to periplasm | 2-Oxoglutarate [extracellular space] ⇌ 2-Oxoglutarate [periplasm] | several | - | - | -
2-oxoglutarate reversible transport via symport, periplasmatic | 2-Oxoglutarate [periplasm] + H+ [periplasm] ⇌ 2-Oxoglutarate [cytosol] + H+ [cytosol] | several | - | - | -
L-alanyl-L-aspartate diffusion extracellular to periplasm | L-alanyl-L-aspartate [extracellular space] ⇌ L-alanyl-L-aspartate [periplasm] | several | - | - | -
L-alanyl-L-aspartate transport via ABC system, periplasmatic | L-alanyl-L-aspartate [periplasm] + ATP [cytosol] + H2O [cytosol] → ADP [cytosol] + L-alanyl-L-aspartate [cytosol] + H+ [cytosol] + phosphate [cytosol] | several | - | - | -
L-alanyl-L-glutamine diffusion extracellular to periplasm | L-alanyl-L-glutamine [extracellular space] ⇌ L-alanyl-L-glutamine [periplasm] | several | - | - | -
L-alanyl-L-glutamine transport via ABC system, periplasmatic | L-alanyl-L-glutamine [periplasm] + ATP [cytosol] + H2O [cytosol] → ADP [cytosol] + L-alanyl-L-glutamine [cytosol] + H+ [cytosol] + phosphate [cytosol] | several | - | - | -
L-alanyl-L-glutamate diffusion extracellular to periplasm | L-alanyl-L-glutamate [extracellular space] ⇌ L-alanyl-L-glutamate [periplasm] | several | - | - | -
L-alanyl-L-glutamate transport via ABC system, periplasmatic | L-alanyl-L-glutamate [periplasm] + ATP [cytosol] + H2O [cytosol] → ADP [cytosol] + L-alanyl-L-glutamate [cytosol] + H+ [cytosol] + phosphate [cytosol] | several | - | - | -
L-alanylglycine diffusion extracellular to periplasm | L-alanylglycine [extracellular space] ⇌ L-alanylglycine [periplasm] | several | - | - | -
L-alanylglycine transport via ABC system, periplasmatic | L-alanylglycine [periplasm] + ATP [cytosol] + H2O [cytosol] → ADP [cytosol] + L-alanylglycine [cytosol] + H+ [cytosol] + phosphate [cytosol] | several | - | - | -
L-alanyl-L-histidine diffusion extracellular to periplasm | L-alanyl-L-histidine [extracellular space] ⇌ L-alanyl-L-histidine [periplasm] | several | - | - | -
L-alanyl-L-histidine transport via ABC system, periplasmatic | L-alanyl-L-histidine [periplasm] + ATP [cytosol] + H2O [cytosol] → ADP [cytosol] + L-alanyl-L-histidine [cytosol] + H+ [cytosol] + phosphate [cytosol] | several | - | - | -
L-alanyl-L-leucine diffusion extracellular to periplasm | L-alanyl-L-leucine [extracellular space] ⇌ L-alanyl-L-leucine [periplasm] | several | - | - | -
L-alanyl-L-leucine transport via ABC system, periplasmatic | L-alanyl-L-leucine [periplasm] + ATP [cytosol] + H2O [cytosol] → ADP [cytosol] + L-alanyl-L-leucine [cytosol] + H+ [cytosol] + phosphate [cytosol] | several | - | - | -
L-alanyl-L-threonine diffusion extracellular to periplasm | L-alanyl-L-threonine [extracellular space] ⇌ L-alanyl-L-threonine [periplasm] | several | - | - | -
L-alanyl-L-threonine transport via ABC system, periplasmatic | L-alanyl-L-threonine [periplasm] + ATP [cytosol] + H2O [cytosol] → ADP [cytosol] + L-alanyl-L-threonine [cytosol] + H+ [cytosol] + phosphate [cytosol] | several | - | - | -
D-alanine diffusion extracellular to periplasm | D-alanine [extracellular space] ⇌ D-alanine [periplasm] | several | - | - | -
D-Alanine Transport via Proton Symport, periplasmatic | D-alanine [periplasm] + H+ [periplasm] ⇌ D-alanine [cytosol] + H+ [cytosol] | several | - | - | -
L-alanine diffusion extracellular to periplasm | L-alanine [extracellular space] ⇌ L-alanine [periplasm] | several | - | - | -
Transport of Alanine via Pat4, periplasmatic | L-alanine [periplasm] ⇌ L-alanine [cytosol] | several | - | - | -
L-alanine transport in via proton symport, periplasmatic | L-alanine [periplasm] + H+ [periplasm] → L-alanine [cytosol] + H+ [cytosol] | several | - | - | -
Allantoin diffusion extracellular to periplasm | Allantoin [extracellular space] ⇌ Allantoin [periplasm] | several | - | - | -
Allatoin transport in via proton symport, periplasmatic | Allantoin [periplasm] + H+ [periplasm] ⇌ Allantoin [cytosol] + H+ [cytosol] | several | - | - | -
7-Amino Nitrozepam diffusion extracellular to periplasm | 7-Amino Nitrozepam [extracellular space] ⇌ 7-Amino Nitrozepam [periplasm] | several | - | - | -
L-arabinose diffusion extracellular to periplasm | L-arabinose [extracellular space] ⇌ L-arabinose [periplasm] | several | - | - | -
L-arabinose transport via ABC system, periplasmatic | L-arabinose [periplasm] + ATP [cytosol] + H2O [cytosol] → ADP [cytosol] + L-arabinose [cytosol] + H+ [cytosol] + phosphate [cytosol] | several | 3.6.3.17 | - | -
Arbutin diffusion extracellular to periplasm | Arbutin [extracellular space] ⇌ Arbutin [periplasm] | several | - | - | -
arbutin transport via PEP:Pyr PTS, periplasmatic | Arbutin [periplasm] + Phosphoenolpyruvate [cytosol] → Arbutin 6-phosphate [cytosol] + Pyruvate [cytosol] | several | - | - | -
L-arginine diffusion extracellular to periplasm | L-arginine [extracellular space] ⇌ L-arginine [periplasm] | several | - | - | -
Y+Lat2 Utilized Transport, periplasmatic | L-arginine [periplasm] + Ornithine [cytosol] ⇌ L-arginine [cytosol] + Ornithine [periplasm] | several | - | - | -
ornithine transport via ABC system, periplasmatic | ATP [cytosol] + H2O [cytosol] + Ornithine [periplasm] → ADP [cytosol] + H+ [cytosol] + Ornithine [cytosol] + phosphate [cytosol] | several | 3.6.3.21 | - | -
orntithine reversible transport in via proton symport, periplasmatic | H+ [periplasm] + Ornithine [periplasm] ⇌ H+ [cytosol] + Ornithine [cytosol] | several | - | - | -
putrescine/ornithine antiporter, periplasmatic | Ornithine [cytosol] + Putrescine [periplasm] ⇌ Ornithine [periplasm] + Putrescine [cytosol] | several | - | - | -
Ornithine diffusion extracellular to periplasm | Ornithine [extracellular space] ⇌ Ornithine [periplasm] | several | - | - | -
L-aspartate diffusion extracellular to periplasm | L-aspartate [extracellular space] ⇌ L-aspartate [periplasm] | several | - | - | -
L-aspartate transport via ABC system, periplasmatic | L-aspartate [periplasm] + ATP [cytosol] + H2O [cytosol] → ADP [cytosol] + L-aspartate [cytosol] + H+ [cytosol] + phosphate [cytosol] | several | 3.6.3.21 | - | -
Aspartate transport via proton symport (2 H) irreversible, periplasmatic | L-aspartate [periplasm] + 2 H+ [periplasm] → L-aspartate [cytosol] + 2 H+ [cytosol] | several | - | - | -
L-asparate transport via proton symport (3 H), periplasmatic | L-aspartate [periplasm] + 3 H+ [periplasm] → L-aspartate [cytosol] + 3 H+ [cytosol] | several | - | - | -
(R)-3-hydroxybutyrate diffusion extracellular to periplasm | (R)-3-hydroxybutyrate [extracellular space] ⇌ (R)-3-hydroxybutyrate [periplasm] | several | - | - | -
Transport of (R)-3-hydroxybutanoate [extraorganism-cytosol](passive), periplasmatic | (R)-3-hydroxybutyrate [periplasm] ⇌ (R)-3-hydroxybutyrate [cytosol] | several | - | - | -
Benzamide transport via proton symport, periplasm | Benzamide [periplasm] + H+ [periplasm] ⇌ Benzamide [cytosol] + H+ [cytosol] | several | - | - | -
beta-glucuronidase reaction product export Benzoate, periplasmatic | benzoate [cytosol] → benzoate [periplasm] | several | - | - | -
benzoate diffusion extracellular to periplasm | benzoate [extracellular space] ⇌ benzoate [periplasm] | several | - | - | -
calcium(2+) diffusion extracellular to periplasm | calcium(2+) [extracellular space] ⇌ calcium(2+) [periplasm] | several | 3.6.3.8 | - | -
Calcium transport via proton antiport, irreversible, periplasmatic | calcium(2+) [periplasm] + H+ [cytosol] → calcium(2+) [cytosol] + H+ [periplasm] | several | - | - | -
Cob(I)alamin diffusion extracellular to periplasm | Cob(I)alamin [extracellular space] ⇌ Cob(I)alamin [periplasm] | several | - | - | -
Cob(1)alamin transport via ABC system, periplasmatic | ATP [cytosol] + Cob(I)alamin [periplasm] + H2O [cytosol] → ADP [cytosol] + Cob(I)alamin [cytosol] + H+ [cytosol] + phosphate [cytosol] | several | 3.6.3.33 | - | -
Cobalamin secretion, periplasmatic | Cob(I)alamin [cytosol] → Cob(I)alamin [periplasm] | several | - | - | -
Cob(II)alamin diffusion extracellular to periplasm | Cob(II)alamin [extracellular space] ⇌ Cob(II)alamin [periplasm] | several | - | - | -
Cob(II)alamin transport via ABC system, periplasmatic | ATP [cytosol] + Cob(II)alamin [periplasm] + H2O [cytosol] → ADP [cytosol] + Cob(II)alamin [cytosol] + H+ [cytosol] + phosphate [cytosol] | several | - | - | -
cadmium transport out via ABC system, periplasmatic | ATP [cytosol] + Cadmium [cytosol] + H2O [cytosol] → ADP [cytosol] + Cadmium [periplasm] + H+ [cytosol] + phosphate [cytosol] | several | - | - | -
Cadmium diffusion extracellular to periplasm | Cadmium [extracellular space] ⇌ Cadmium [periplasm] | several | - | - | -
L-cysteinylglycine diffusion extracellular to periplasm | L-cysteinylglycine [extracellular space] ⇌ L-cysteinylglycine [periplasm] | several | - | - | -
L-cysteinylglycine transport via ABC system, periplasmatic | ATP [cytosol] + L-cysteinylglycine [periplasm] + H2O [cytosol] → ADP [cytosol] + L-cysteinylglycine [cytosol] + H+ [cytosol] + phosphate [cytosol] | several | - | - | -
Chloramphenicol diffusion extracellular to periplasm | Chloramphenicol [extracellular space] ⇌ Chloramphenicol [periplasm] | several | - | - | -
Citrate diffusion extracellular to periplasm | Citrate [extracellular space] ⇌ Citrate [periplasm] | several | - | - | -
citrate transport in via proton symport, periplasmatic | Citrate [periplasm] + H+ [periplasm] → Citrate [cytosol] + H+ [cytosol] | several | - | - | -
Citrate transport via succinate antiport, periplasmatic | Citrate [periplasm] + Succinate [cytosol] ⇌ Citrate [cytosol] + Succinate [periplasm] | several | - | - | -
succinate transport via proton symport (2 H), periplasmatic | 2 H+ [periplasm] + Succinate [periplasm] → 2 H+ [cytosol] + Succinate [cytosol] | several | - | - | -
Succinate transport via diffusion, periplasmatic | Succinate [cytosol] ⇌ Succinate [periplasm] | several | - | - | -
Succintate transport via proton symport (3 H), periplasmatic | 3 H+ [periplasm] + Succinate [periplasm] → 3 H+ [cytosol] + Succinate [cytosol] | several | - | - | -
Succinate diffusion extracellular to periplasm | Succinate [extracellular space] ⇌ Succinate [periplasm] | several | - | - | -
Chloride diffusion extracellular to periplasm | Chloride [extracellular space] ⇌ Chloride [periplasm] | several | - | - | -
Major Facilitator(MFS) TCDB:2.A.1.14.6, periplasmatic | Chloride [periplasm] ⇌ Chloride [cytosol] | several | - | - | -
carbon dioxide diffusion extracellular to periplasm | CO2 [extracellular space] ⇌ CO2 [periplasm] | several | - | - | -
CO2 Transporter via Diffusion, periplasmatic | CO2 [periplasm] ⇌ CO2 [cytosol] | several | - | - | -
Co2+ diffusion extracellular to periplasm | Co2+ [extracellular space] ⇌ Co2+ [periplasm] | several | - | - | -
cobalt transport in/out via permease (no H+), periplasmatic | Co2+ [cytosol] ⇌ Co2+ [periplasm] | several | - | - | -
L-Carnitine diffusion extracellular to periplasm | L-Carnitine [extracellular space] ⇌ L-Carnitine [periplasm] | several | - | - | -
Carnitine/butyrobetaine antiporter, periplasmatic | L-Carnitine [periplasm] + gamma-butyrobetaine [cytosol] ⇌ L-Carnitine [cytosol] + gamma-butyrobetaine [periplasm] | several | - | - | -
gamma-butyrobetaine diffusion extracellular to periplasm | gamma-butyrobetaine [extracellular space] ⇌ gamma-butyrobetaine [periplasm] | several | - | - | -
cytosine diffusion extracellular to periplasm | cytosine [extracellular space] ⇌ cytosine [periplasm] | several | - | - | -
cytosine transport in via proton symport, periplasmatic | cytosine [periplasm] + H+ [periplasm] → cytosine [cytosol] + H+ [cytosol] | several | - | - | -
crotonobetaine diffusion extracellular to periplasm | crotonobetaine [extracellular space] ⇌ crotonobetaine [periplasm] | several | - | - | -
Crotonobetaine transport, periplasmatic | crotonobetaine [cytosol] → crotonobetaine [periplasm] | several | - | - | -
Cu2+ diffusion extracellular to periplasm | Cu2+ [extracellular space] ⇌ Cu2+ [periplasm] | several | - | - | -
Copper transport via ABC system, periplasmatic | ATP [cytosol] + Cu2+ [periplasm] + H2O [cytosol] → ADP [cytosol] + Cu2+ [cytosol] + H+ [cytosol] + phosphate [cytosol] | several | - | - | -
Copper export via ATPase, periplasmatic | ATP [cytosol] + Cu2+ [cytosol] + H2O [cytosol] → ADP [cytosol] + Cu2+ [periplasm] + H+ [cytosol] + phosphate [cytosol] | several | - | - | -
L-cysteine diffusion extracellular to periplasm | L-cysteine [extracellular space] ⇌ L-cysteine [periplasm] | several | - | - | -
L-cysteine reversible transport via proton symport, periplasmatic | L-cysteine [periplasm] + H+ [periplasm] ⇌ L-cysteine [cytosol] + H+ [cytosol] | several | - | - | -
Clonazepam diffusion extracellular to periplasm | Clonazepam [extracellular space] ⇌ Clonazepam [periplasm] | several | - | - | -
Gemcitabine diffusion extracellular to periplasm | Gemcitabine [extracellular space] ⇌ Gemcitabine [periplasm] | several | - | - | -
Cytidine Deaminase (Gemcitabine), periplasmatic | Gemcitabine + H2O + H+ → 2,2-Difluorodeoxyuridine + Ammonium | periplasm | - | - | -
2,2-Difluorodeoxyuridine diffusion extracellular to periplasm | 2,2-Difluorodeoxyuridine [extracellular space] ⇌ 2,2-Difluorodeoxyuridine [periplasm] | several | - | - | -
Dimethyl sulfoxide diffusion extracellular to periplasm | Dimethyl sulfoxide [extracellular space] ⇌ Dimethyl sulfoxide [periplasm] | several | - | - | -
Dimethyl sulfide diffusion extracellular to periplasm | Dimethyl sulfide [extracellular space] ⇌ Dimethyl sulfide [periplasm] | several | - | - | -
2-deoxy-D-ribose diffusion extracellular to periplasm | 2-deoxy-D-ribose [extracellular space] ⇌ 2-deoxy-D-ribose [periplasm] | several | - | - | -
Deoxyribose transport via ABC system, periplasmatic | ATP [cytosol] + 2-deoxy-D-ribose [periplasm] + H2O [cytosol] → ADP [cytosol] + 2-deoxy-D-ribose [cytosol] + H+ [cytosol] + phosphate [cytosol] | several | - | - | -
etha[c] diffusion extracellular to periplasm | Ethanolamine [extracellular space] ⇌ Ethanolamine [periplasm] | several | - | - | -
Ethanolamine transport in via proton symport, periplasmatic | Ethanolamine [periplasm] + H+ [periplasm] → Ethanolamine [cytosol] + H+ [cytosol] | several | - | - | -
ethanol diffusion extracellular to periplasm | Ethanol [extracellular space] ⇌ Ethanol [periplasm] | several | - | - | -
ethanol reversible transport via proton symport, periplasmatic | Ethanol [periplasm] + H+ [periplasm] ⇌ Ethanol [cytosol] + H+ [cytosol] | several | - | - | -
5-Fluorocytosine diffusion extracellular to periplasm | 5-Fluorocytosine [extracellular space] ⇌ 5-Fluorocytosine [periplasm] | several | - | - | -
5-fluorocytosine transport via Faciliated Diffusion, periplasmatic | 5-Fluorocytosine [periplasm] ⇌ 5-Fluorocytosine [cytosol] | several | - | - | -
Fe2+ diffusion extracellular to periplasm | Fe2+ [extracellular space] ⇌ Fe2+ [periplasm] | several | - | - | -
iron (II) transport via ABC system, periplasmatic | ATP [cytosol] + Fe2+ [periplasm] + H2O [cytosol] → ADP [cytosol] + Fe2+ [cytosol] + H+ [cytosol] + phosphate [cytosol] | several | - | - | -
Fe3+ diffusion extracellular to periplasm | Fe3+ [extracellular space] ⇌ Fe3+ [periplasm] | several | - | - | -
iron (III) transport via ABC system, periplasmatic | ATP [cytosol] + Fe3+ [periplasm] + H2O [cytosol] → ADP [cytosol] + Fe3+ [cytosol] + H+ [cytosol] + phosphate [cytosol] | several | 3.6.3.30 | - | -
Ferrichrome diffusion extracellular to periplasm | Ferrichrome [extracellular space] ⇌ Ferrichrome [periplasm] | several | - | - | -
Ferrichrome transport via ABC module, periplasmatic | ATP [cytosol] + Ferrichrome [periplasm] + H2O [cytosol] → ADP [cytosol] + Ferrichrome [cytosol] + H+ [cytosol] + phosphate [cytosol] | several | 3.6.3.34 | - | -
Formate diffusion extracellular to periplasm | Formate [extracellular space] ⇌ Formate [periplasm] | several | - | - | -
formate transport in via proton symport, periplasmatic | Formate [periplasm] + H+ [periplasm] ⇌ Formate [cytosol] + H+ [cytosol] | several | - | - | -
D-Fructose diffusion extracellular to periplasm | D-Fructose [extracellular space] ⇌ D-Fructose [periplasm] | several | - | - | -
D-fructose transport via PEP:Pyr PTS, periplasmatic | D-Fructose [periplasm] + Phosphoenolpyruvate [cytosol] → D-Fructose 1-phosphate [cytosol] + Pyruvate [cytosol] | several | - | - | -
L-Fucose 1-phosphate diffusion extracellular to periplasm | L-Fucose 1-phosphate [extracellular space] ⇌ L-Fucose 1-phosphate [periplasm] | several | - | - | -
Fucose 1-phosphate transport via phosphate antiport, periplasmatic | L-Fucose 1-phosphate [periplasm] + 2 phosphate [cytosol] ⇌ L-Fucose 1-phosphate [cytosol] + 2 phosphate [periplasm] | several | - | - | -
L-fucose diffusion extracellular to periplasm | L-fucose [extracellular space] ⇌ L-fucose [periplasm] | several | - | - | -
L-fucose transport via proton symport (2 per proton), periplasmatic | 2 L-fucose [periplasm] + H+ [periplasm] ⇌ 2 L-fucose [cytosol] + H+ [cytosol] | several | - | - | -
Fumarate diffusion extracellular to periplasm | Fumarate [extracellular space] ⇌ Fumarate [periplasm] | several | - | - | -
Fumarate transport via proton symport (2 H), periplasmatic | Fumarate [periplasm] + 2 H+ [periplasm] → Fumarate [cytosol] + 2 H+ [cytosol] | several | - | - | -
fumarate reversible transport via symport, periplasmatic | Fumarate [periplasm] + H+ [periplasm] ⇌ Fumarate [cytosol] + H+ [cytosol] | several | - | - | -
D-Glucose 6-phosphate diffusion extracellular to periplasm | D-Glucose 6-phosphate [extracellular space] ⇌ D-Glucose 6-phosphate [periplasm] | several | - | - | -
Glucose-6-phosphate transport via phosphate antiport, periplasmatic | D-Glucose 6-phosphate [periplasm] + 2 phosphate [cytosol] → D-Glucose 6-phosphate [cytosol] + 2 phosphate [periplasm] | several | - | - | -
D-Galactonate diffusion extracellular to periplasm | D-Galactonate [extracellular space] ⇌ D-Galactonate [periplasm] | several | - | - | -
D-galactonate transport via proton symport, reversible, periplasmatic | D-Galactonate [periplasm] + H+ [periplasm] ⇌ D-Galactonate [cytosol] + H+ [cytosol] | several | - | - | -
D-Galactarate diffusion extracellular to periplasm | D-Galactarate [extracellular space] ⇌ D-Galactarate [periplasm] | several | - | - | -
galactarate transport in via proton symport, periplasmatic | D-Galactarate [periplasm] + H+ [periplasm] ⇌ D-Galactarate [cytosol] + H+ [cytosol] | several | - | - | -
galactitol diffusion extracellular to periplasm | galactitol [extracellular space] ⇌ galactitol [periplasm] | several | - | - | -
Galactitol transport via PEP:Pyr PTS, periplasmatic | galactitol [periplasm] + Phosphoenolpyruvate [cytosol] → Galactitol 1-phosphate [cytosol] + Pyruvate [cytosol] | several | - | - | -
galacturonate transport in via proton symport, periplasmatic | D-Galacturonate [cytosol] + H+ [cytosol] ⇌ D-Galacturonate [periplasm] + H+ [periplasm] | several | - | - | -
D-Galacturonate diffusion extracellular to periplasm | D-Galacturonate [extracellular space] ⇌ D-Galacturonate [periplasm] | several | - | - | -
D-Galactose diffusion extracellular to periplasm | D-Galactose [extracellular space] ⇌ D-Galactose [periplasm] | several | - | - | -
D-galactose transport via ABC system, periplasmatic | ATP [cytosol] + D-Galactose [periplasm] + H2O [cytosol] → ADP [cytosol] + D-Galactose [cytosol] + H+ [cytosol] + phosphate [cytosol] | several | 3.6.3.17 | - | -
D-Galactose Transport via Proton Symport, periplasmatic | D-Galactose [periplasm] + 2 H+ [periplasm] ⇌ D-Galactose [cytosol] + 2 H+ [cytosol] | several | - | - | -
D-Glucosamine diffusion extracellular to periplasm | D-Glucosamine [extracellular space] ⇌ D-Glucosamine [periplasm] | several | - | - | -
D-glucosamine transport via PEP:Pyr PTS, periplasmatic | D-Glucosamine [periplasm] + Phosphoenolpyruvate [cytosol] → D-Glucosamine 6-phosphate [cytosol] + Pyruvate [cytosol] | several | - | - | -
glucosamine transport (proton symport), periplasmatic | D-Glucosamine [periplasm] + H+ [periplasm] ⇌ D-Glucosamine [cytosol] + H+ [cytosol] | several | - | - | -
gamma-butyrobetaine transport, periplasmatic | gamma-butyrobetaine [cytosol] → gamma-butyrobetaine [periplasm] | several | - | - | -
glycolaldehyde diffusion extracellular to periplasm | glycolaldehyde [extracellular space] ⇌ glycolaldehyde [periplasm] | several | - | - | -
Glycoaldehydye reversible transport, periplasmatic | glycolaldehyde [periplasm] ⇌ glycolaldehyde [cytosol] | several | - | - | -
D-gluconate diffusion extracellular to periplasm | D-gluconate [extracellular space] ⇌ D-gluconate [periplasm] | several | - | - | -
D-gluconate transport via proton symport, reversible, periplasmatic | D-gluconate [periplasm] + H+ [periplasm] ⇌ D-gluconate [cytosol] + H+ [cytosol] | several | - | - | -
D-glucarate(2-) diffusion extracellular to periplasm | D-glucarate(2-) [extracellular space] ⇌ D-glucarate(2-) [periplasm] | several | - | - | -
glucarate transport in via proton symport, periplasmatic | D-glucarate(2-) [periplasm] + H+ [periplasm] ⇌ D-glucarate(2-) [cytosol] + H+ [cytosol] | several | - | - | -
D-glucuronate diffusion extracellular to periplasm | D-glucuronate [extracellular space] ⇌ D-glucuronate [periplasm] | several | - | - | -
glucuronate transport in via proton symport, periplasmatic | D-glucuronate [periplasm] + H+ [periplasm] ⇌ D-glucuronate [cytosol] + H+ [cytosol] | several | - | - | -
D-glucose diffusion extracellular to periplasm | D-glucose [extracellular space] ⇌ D-glucose [periplasm] | several | - | - | -
D-glucose transport via ABC system, periplasmatic | ATP [cytosol] + D-glucose [periplasm] + H2O [cytosol] → ADP [cytosol] + D-glucose [cytosol] + H+ [cytosol] + phosphate [cytosol] | several | 3.6.3.17 | - | -
D-glucose transport via PEP:Pyr PTS, periplasmatic | D-glucose [periplasm] + Phosphoenolpyruvate [cytosol] → D-Glucose 6-phosphate [cytosol] + Pyruvate [cytosol] | several | - | - | -
D-glucose transport in via proton symport, periplasmatic | D-glucose [periplasm] + H+ [periplasm] → D-glucose [cytosol] + H+ [cytosol] | several | - | - | -
L-glutamine diffusion extracellular to periplasm | L-glutamine [extracellular space] ⇌ L-glutamine [periplasm] | several | - | - | -
L-glutamine transport via ABC system, periplasmatic | ATP [cytosol] + L-glutamine [periplasm] + H2O [cytosol] → ADP [cytosol] + L-glutamine [cytosol] + H+ [cytosol] + phosphate [cytosol] | several | 3.6.3.21 | - | -
L-glutamate diffusion extracellular to periplasm | L-glutamate [extracellular space] ⇌ L-glutamate [periplasm] | several | - | - | -
L-glutamate transport via ABC system, periplasmatic | ATP [cytosol] + L-glutamate [periplasm] + H2O [cytosol] → ADP [cytosol] + L-glutamate [cytosol] + H+ [cytosol] + phosphate [cytosol] | several | 3.6.3.21 | - | -
L-glutamate transport via proton symport, reversible, periplasmatic | L-glutamate [periplasm] + H+ [periplasm] ⇌ L-glutamate [cytosol] + H+ [cytosol] | several | - | - | -
Major Facilitator (Mfs) Tcdb:2.A.18.6.3, periplasmatic | L-glutamate [periplasm] + Sodium [periplasm] → L-glutamate [cytosol] + Sodium [cytosol] | several | - | - | -
Glycyl-L-asparagine diffusion extracellular to periplasm | Glycyl-L-asparagine [extracellular space] ⇌ Glycyl-L-asparagine [periplasm] | several | - | - | -
Glycyl-L-asparagine transport via ABC system, periplasmatic | ATP [cytosol] + Glycyl-L-asparagine [periplasm] + H2O [cytosol] → ADP [cytosol] + Glycyl-L-asparagine [cytosol] + H+ [cytosol] + phosphate [cytosol] | several | - | - | -
Glycyl-L-aspartate diffusion extracellular to periplasm | Glycyl-L-aspartate [extracellular space] ⇌ Glycyl-L-aspartate [periplasm] | several | - | - | -
Glycyl-L-aspartate transport via ABC system, periplasmatic | ATP [cytosol] + Glycyl-L-aspartate [periplasm] + H2O [cytosol] → ADP [cytosol] + Glycyl-L-aspartate [cytosol] + H+ [cytosol] + phosphate [cytosol] | several | - | - | -
glycine betaine diffusion extracellular to periplasm | glycine betaine [extracellular space] ⇌ glycine betaine [periplasm] | several | - | - | -
Glycine betaine transport via ABC system, periplasmatic | ATP [cytosol] + glycine betaine [periplasm] + H2O [cytosol] → ADP [cytosol] + glycine betaine [cytosol] + H+ [cytosol] + phosphate [cytosol] | several | - | - | -
Glycerol 3-phosphate diffusion extracellular to periplasm | Glycerol 3-phosphate [extracellular space] ⇌ Glycerol 3-phosphate [periplasm] | several | - | - | -
sn-Glycerol 3-phosphate transport via ABC system, periplasmatic | ATP [cytosol] + Glycerol 3-phosphate [periplasm] + H2O [cytosol] → ADP [cytosol] + Glycerol 3-phosphate [cytosol] + H+ [cytosol] + phosphate [cytosol] | several | 3.6.3.20 | - | -
glycerol-3-phosphate transport in via proton symport irreversible, periplasmatic | Glycerol 3-phosphate [periplasm] + H+ [periplasm] → Glycerol 3-phosphate [cytosol] + H+ [cytosol] | several | - | - | -